One subsystem of Escherichia_16 (cgj-tang/MAMBO_MCMC_run), a genome-scale metabolic model of Escherichia coli 83972: 17 reactions and 27 genes.
The model file names no subsystems; reactions are grouped by the subsystem or pathway that their identifiers have in BiGG, VMH, KEGG or MetaCyc, so a group may be only a fragment of its pathway.

reaction | equation | compartment | EC | gene rule | PMID
ATP:D-ribose 5-phosphotransferase | ATP + D-Ribose <-> ADP + H+ + ribose-5-phosphate | cytosol_0 | 2.7.1.15 | (fig|525281.3.peg.3252) or (fig|525281.3.peg.4769) | -
D ribose 5 phosphate aldose ketose isomerase | ribose-5-phosphate <-> D-Ribulose5-phosphate | cytosol_0 | 5.3.1.6 | (fig|525281.3.peg.4653) or (fig|525281.3.peg.1777) | -
D-Ribulose-5-phosphate 3-epimerase | D-Ribulose5-phosphate <-> D-Xylulose5-phosphate | cytosol_0 | 5.1.3.1 | (fig|525281.3.peg.2810) or (fig|525281.3.peg.3838) | -
Sedoheptulose 7 phosphate D glyceraldehyde 3 phosphate glycolaldehyde transferase | Glyceraldehyde3-phosphate + Sedoheptulose7-phosphate <-> ribose-5-phosphate + D-Xylulose5-phosphate | cytosol_0 | 2.2.1.1 | (fig|525281.3.peg.4245) or (fig|525281.3.peg.4680) or (fig|525281.3.peg.4844) | -
ATP D ribose 5 phosphate diphosphotransferase | ATP + ribose-5-phosphate <-> AMP + H+ + PRPP | cytosol_0 | 2.7.6.1 | fig|525281.3.peg.222 | -
D-Ribose 1,5-phosphomutase | Ribose 1-phosphate <-> ribose-5-phosphate | cytosol_0 | 5.4.2.2, 5.4.2.7 | (fig|525281.3.peg.1295) or (fig|525281.3.peg.104) or (fig|525281.3.peg.1721) | -
ATP R glycerate 2 phosphotransferase | ATP + Glycerate <-> ADP + H+ + 2-Phospho-D-glycerate | cytosol_0 | 2.7.1.-, 2.7.1.165, 2.7.1.31 | (fig|525281.3.peg.4208) or (fig|525281.3.peg.870) | -
2-Deoxy-D-ribose 1-phosphate 1,5-phosphomutase | deoxyribose-1-phosphate <-> deoxyribose-5-phosphate | cytosol_0 | 5.4.2.7 | (fig|525281.3.peg.1295) or (fig|525281.3.peg.1721) | -
2 deoxy D ribose 5 phosphate acetaldehyde lyase D glyceraldehyde 3 phosphate forming | deoxyribose-5-phosphate <-> Acetaldehyde + Glyceraldehyde3-phosphate | cytosol_0 | 4.1.2.4 | fig|525281.3.peg.1297 | -
2 dehydro 3 deoxy D gluconate 6 phosphate D glyceraldehyde 3 phosphate lyase | 2-Keto-3-deoxy-6-phosphogluconate <-> Pyruvate + Glyceraldehyde3-phosphate | cytosol_0 | 4.1.2.-, 4.1.2.14 | (fig|525281.3.peg.646) and (fig|525281.3.peg.646) | -
sedoheptulose 7 phosphate D glyceraldehyde 3 phosphate glyceronetransferase | Glyceraldehyde3-phosphate + Sedoheptulose7-phosphate <-> D-fructose-6-phosphate + D-Erythrose4-phosphate | cytosol_0 | 2.2.1.2 | (fig|525281.3.peg.1266) or (fig|525281.3.peg.4244) or (fig|525281.3.peg.3337) or (fig|525281.3.peg.2128) | -
Deoxyribokinase | ADP + H+ + deoxyribose-5-phosphate <-> ATP + Thyminose | cytosol_0 | 2.7.1.15 | (fig|525281.3.peg.4769) or (fig|525281.3.peg.3252) | -
ATP:D-Gluconate 6-phosphotransferase | ATP + GLCN <-> ADP + H+ + 6-Phospho-D-gluconate | cytosol_0 | 2.7.1.12 | ((fig|525281.3.peg.1595) or (fig|525281.3.peg.2878)) or ((fig|525281.3.peg.2878) or (fig|525281.3.peg.1595)) | -
6 Phospho D gluconate hydro lyase2 dehydro 3 deoxy 6 phospho D gluconate forming | 6-Phospho-D-gluconate -> H2O + 2-Keto-3-deoxy-6-phosphogluconate | cytosol_0 | 4.2.1.12 | fig|525281.3.peg.645 | -
6-Phospho-D-gluconate:NADP+ 2-oxidoreductase (decarboxylating) | NADP + 6-Phospho-D-gluconate -> NADPH + CO2 + D-Ribulose5-phosphate | cytosol_0 | 1.1.1.351, 1.1.1.44 | fig|525281.3.peg.3826 | -
beta-D-Glucose-6-phosphate:NADP+ 1-oxoreductase | NADP + beta-D-Glucose 6-phosphate <-> NADPH + H+ + 6-phospho-D-glucono-1-5-lactone | cytosol_0 | 1.1.1.49 | fig|525281.3.peg.644 | -
6-Phospho-D-glucono-1,5-lactone lactonohydrolase | H2O + 6-phospho-D-glucono-1-5-lactone -> H+ + 6-Phospho-D-gluconate | cytosol_0 | 3.1.1.31 | fig|525281.3.peg.2190 | -

Genes: fig|525281.3.peg.646, fig|525281.3.peg.4653, fig|525281.3.peg.1777, fig|525281.3.peg.3252, fig|525281.3.peg.4769, fig|525281.3.peg.645, fig|525281.3.peg.2810, fig|525281.3.peg.3838, fig|525281.3.peg.4208, fig|525281.3.peg.870, fig|525281.3.peg.2190, fig|525281.3.peg.1266, fig|525281.3.peg.4244, fig|525281.3.peg.3337, fig|525281.3.peg.2128, fig|525281.3.peg.1295, fig|525281.3.peg.1721, fig|525281.3.peg.1297, fig|525281.3.peg.222, fig|525281.3.peg.3826, fig|525281.3.peg.4245, fig|525281.3.peg.4680, fig|525281.3.peg.4844, fig|525281.3.peg.1595, fig|525281.3.peg.2878, fig|525281.3.peg.644, fig|525281.3.peg.104

Subsystem: Pentose phosphate pathway